AGORA2 Helicobacter pylori GAM260Bi: Tryptophan metabolism
Organism: Helicobacter pylori GAM260Bi
12 reactions and 17 genes.
Reactions are grouped by the subsystem they have in other AGORA2 strains.

- 2 Acetyl-CoA <-> Acetoacetyl-CoA + CoA in the cytoplasm. Acetyl Coenzyme A C-Acetyltransferase (EC 2.3.1.9), encoded by HMPREF1417_RS08305 or WP_001953712.1 or HMPREF1417_RS08305. Rhea 21039; KEGG R00238; MetaNetX MNXR95194.
- chorismate + L-glutamine -> anthranilate + L-glutamate + H+ + Pyruvate in the cytoplasm. anthranilate synthase (EC 4.1.3.27), encoded by 1159045.3.1429_2.peg or 1159045.3.1430_1.peg. MetaNetX MNXR32743.
- anthranilate + 5-Phospho-alpha-D-ribose 1-diphosphate -> Diphosphate + N-(5-Phospho-D-ribosyl)anthranilate in the cytoplasm. anthranilate phosphoribosyltransferase (EC 2.4.2.18), encoded by 1159045.3.1428_5.peg. MetaNetX MNXR68365.
- N-(5-Phospho-D-ribosyl)anthranilate <-> 1-(2-Carboxyphenylamino)-1-deoxy-D-ribulose 5-phosphate in the cytoplasm. phosphoribosylanthranilate isomerase (EC 5.3.1.24), encoded by 1159045.3.1427_9_6.peg. MetaNetX MNXR4422.
- 1-(2-Carboxyphenylamino)-1-deoxy-D-ribulose 5-phosphate + H+ -> C-(3-Indolyl)-glycerol 3-phosphate + CO2 + H2O in the cytoplasm. indole-3-glycerol-phosphate synthase (EC 4.1.1.48), encoded by 1159045.3.1427_9_6.peg. MetaNetX MNXR3091.
- C-(3-Indolyl)-glycerol 3-phosphate + L-serine -> Glyceraldehyde 3-phosphate + H2O + L-tryptophan in the cytoplasm. tryptophan synthase (indoleglycerol phosphate) (EC 4.2.1.20), encoded by 1159045.3.1425_10.peg or 1159045.3.1426_11.peg. MetaNetX MNXR7565.
- C-(3-Indolyl)-glycerol 3-phosphate <-> Glyceraldehyde 3-phosphate + Indole in the cytoplasm. (1S,2R)-1-C-(indol-3-yl)glycerol 3-phosphate (EC 4.2.1.20), encoded by HMPREF1417_RS05160 and HMPREF1417_RS05155. MetaNetX MNXR9546.
- Indole + L-serine -> H2O + L-tryptophan in the cytoplasm. tryptophan synthase (indole) (EC 4.2.1.122, 4.2.1.20), encoded by HMPREF1417_RS05160 and HMPREF1417_RS05155.
- chorismate + Ammonium -> anthranilate + H2O + H+ + Pyruvate in the cytoplasm. anthranilate synthase 2 (EC 4.1.3.27), encoded by HMPREF1417_RS05180 and HMPREF1417_RS05175. MetaNetX MNXR81688.
- 5-(beta-Formylethyl)-4,6-dihydroxypicolinate + H2O + NADP+ <-> 5-(beta-Carboxyethyl)-4,6-dihydroxypicolinate + 2 H+ + NADPH in the cytoplasm. 5-(2-Formylethyl)-4,6-dihydroxypicolinate: NADP+ Oxidoreductase, encoded by WP_001953901.1 or HMPREF1417_RS09700.
- 5-(beta-Formylethyl)-4,6-dihydroxypicolinate + H2O + NAD+ <-> 5-(beta-Carboxyethyl)-4,6-dihydroxypicolinate + 2 H+ + NADH in the cytoplasm. 5-(2-Formylethyl)-4,6-dihydroxypicolinate: NAD+ Oxidoreductase, encoded by WP_001953901.1 or HMPREF1417_RS09700.
- 2 3-hydroxyanthranilate + 4 O2 -> Cinnavalininate + 2 Hydrogen peroxide + 4 H+ + 2 superoxide in the cytoplasm. Catalase (EC 1.11.1.6), encoded by HMPREF1417_RS09150 or WP_000247377.1 or HMPREF1417_RS08800. KEGG R02670.